One subsystem of Path2Models BMID000000142113, a genome-scale metabolic model of Campylobacter jejuni subsp. jejuni (strain IA3902): 3 reactions and 3 genes.
The model assigns no subsystems; reactions are grouped by the KEGG pathway of their KEGG reaction, so a group may be only a fragment of its pathway. Arrows are two-way because the pipeline did not curate directions.

- beta-D-fructofuranose 6-phosphate(2-) <-> alpha-D-glucose 6-phosphate(2-) in the intracellular. alpha-D-Glucose 6-phosphate ketol-isomerase (EC 5.3.1.9), encoded by CJSA_1451. KEGG R02740.
- alpha-D-glucose 6-phosphate(2-) <-> alpha-D-glucose 1-phosphate(2-) in the intracellular. alpha-D-Glucose 1-phosphate 1,6-phosphomutase (EC 5.4.2.10, 5.4.2.2, 5.4.2.5, 5.4.2.6, 5.4.2.8), encoded by CJSA_1338. KEGG R00959.
- H(+) + diphosphate(3-) + UDP-D-glucose(2-) <-> H(+) + UTP (3-) + alpha-D-glucose 1-phosphate(2-) in the intracellular. UTP:alpha-D-glucose-1-phosphate uridylyltransferase (EC 2.7.7.9), encoded by CJSA_1452. KEGG R00289.

Subsystem: Starch and sucrose metabolism